One subsystem of ecModel (SysBioChalmers/EnzymeConstrained_humanModels), a genome-scale metabolic model of Homo sapiens: 8210 reactions and 635 genes (part 26 of 33).

6581. Transport of Trans-Hexadec-2-Enoyl Coenzyme A  (reversible)
   (2E)-hexadecenoyl-CoA [peroxisome] → (2E)-hexadecenoyl-CoA [cytosol]

6582. Monoacylglycerol 2 Transport, EC 1.2.1.5
   1-acylglycerol-3P-LD-TG1 pool [extracellular] → 1-acylglycerol-3P-LD-TG1 pool [cytosol]

6583. Monoacylglycerol 2 Transport (reversible), EC 1.2.1.5
   1-acylglycerol-3P-LD-TG1 pool [cytosol] → 1-acylglycerol-3P-LD-TG1 pool [extracellular]

6584. 4-Oxo-Retinoic Acid Transport, Nuclear
   4-oxo-13-cis-retinoate [cytosol] → 4-oxo-13-cis-retinoate [nucleus]

6585. 4-Oxo-Retinoic Acid Transport, Nuclear (reversible)
   4-oxo-13-cis-retinoate [nucleus] → 4-oxo-13-cis-retinoate [cytosol]

6586. 13-Cis-4-Oxo-Retinoic Acid Transport, Nuclear
   13-cis-oxo-retinoate [cytosol] → 13-cis-oxo-retinoate [nucleus]

6587. 13-Cis-4-Oxo-Retinoic Acid Transport, Nuclear (reversible)
   13-cis-oxo-retinoate [nucleus] → 13-cis-oxo-retinoate [cytosol]

6588. Phosphatidate Scramblase
   phosphatidate-LD-TAG pool [cytosol] → phosphatidate-LD-TAG pool [endoplasmic reticulum]

6589. Phosphatidate Scramblase (reversible)
   phosphatidate-LD-TAG pool [endoplasmic reticulum] → phosphatidate-LD-TAG pool [cytosol]

6590. Phosphatidate Scramblase
   phosphatidate-LD-TAG pool [cytosol] → phosphatidate-LD-TAG pool [Golgi apparatus]

6591. Phosphatidate Scramblase (reversible)
   phosphatidate-LD-TAG pool [Golgi apparatus] → phosphatidate-LD-TAG pool [cytosol]

6592. Phosphatidate Transport, Nuclear
   phosphatidate-LD-TAG pool [cytosol] → phosphatidate-LD-TAG pool [nucleus]

6593. Phosphatidate Transport, Nuclear (reversible)
   phosphatidate-LD-TAG pool [nucleus] → phosphatidate-LD-TAG pool [cytosol]

6594. Transport of Phosphatidate, Mitochondrial, EC 3.2.1.18
   phosphatidate-LD-TAG pool [cytosol] → phosphatidate-LD-TAG pool [mitochondria]

6595. Transport of Phosphatidate, Mitochondrial (reversible), EC 3.2.1.18
   phosphatidate-LD-TAG pool [mitochondria] → phosphatidate-LD-TAG pool [cytosol]

6596. Phosphatidylglycerol Transport, EC 3.1.3.18
   PG-CL pool [extracellular] → PG-CL pool [cytosol]

6597. Phosphatidylglycerol Transport by ABCa3
   ATP [cytosol] + H2O [cytosol] + PG-CL pool [cytosol] → ADP [cytosol] + H+ [cytosol] + Pi [cytosol] + PG-CL pool [extracellular]
   Genes: ABCA3

6598. Phosphatidylglycerol Transport (reversible), EC 3.1.3.18
   PG-CL pool [cytosol] → PG-CL pool [extracellular]

6599. Transport of Phosphatidylglycerol, Endoplasmatic Reticulum (reversible)
   PG-CL pool [cytosol] → PG-CL pool [mitochondria]

6600. Transport of Phosphatidylglycerol, Endoplasmatic Reticulum
   PG-CL pool [mitochondria] → PG-CL pool [cytosol]

6601. Fatty Acid Transport via Diffusion, EC 1.14.99.1
   Phytanate [extracellular] → Phytanate [cytosol]

6602. Fatty Acid Transport via Diffusion (reversible), EC 1.14.99.1
   Phytanate [cytosol] → Phytanate [extracellular]

6603. Transport of Pristanal, Peroxisomal
   2(S)-pristanal [peroxisome] → 2(S)-pristanal [cytosol]

6604. Transport of Pristanal, Peroxisomal (reversible)
   2(S)-pristanal [cytosol] → 2(S)-pristanal [peroxisome]

6605. Transport of Pristanoyl Coenzyme A, Peroxisomal
   Pristanoyl Coenzyme A [peroxisome] → Pristanoyl Coenzyme A [cytosol]

6606. Transport of Pristanoylcoa from Cytosol to Peroxisomes.
   ATP [cytosol] + H2O [cytosol] + Pristanoyl Coenzyme A [cytosol] → ADP [cytosol] + H+ [cytosol] + Pi [cytosol] + Pristanoyl Coenzyme A [peroxisome]
   Genes: ABCD3

6607. Transport of Pristanoyl Coenzyme A, Peroxisomal (reversible)
   Pristanoyl Coenzyme A [cytosol] → Pristanoyl Coenzyme A [peroxisome]

6608. Transport of Pristanic Acid, Peroxisomal, EC 1.13.11.27
   pristanic acid [peroxisome] → pristanic acid [cytosol]

6609. Transport (ATP-Dependent) into Extracellular Space
   ATP [cytosol] + H2O [cytosol] + pristanic acid [cytosol] → ADP [cytosol] + H+ [cytosol] + Pi [cytosol] + pristanic acid [extracellular]

6610. Transport of Pristanic Acid, Peroxisomal (reversible), EC 1.13.11.27
   pristanic acid [cytosol] → pristanic acid [peroxisome]

6611. Pyridoxamine 5'-Phosphate Transport via Diffusion, Mitochondrial
   pyridoxamine-phosphate [cytosol] → pyridoxamine-phosphate [mitochondria]

6612. Pyridoxamine 5'-Phosphate Transport via Diffusion, Mitochondrial (reversible)
   pyridoxamine-phosphate [mitochondria] → pyridoxamine-phosphate [cytosol]

6613. 13-Cis-Retinoic Acid Transport, Nuclear, EC 2.4.2.2
   13-cis-retinoate [cytosol] → 13-cis-retinoate [nucleus]

6614. 13-Cis-Retinoic Acid Transport, Nuclear (reversible), EC 2.4.2.2
   13-cis-retinoate [nucleus] → 13-cis-retinoate [cytosol]

6615. Transport of 13-Cis-Retinoate
   13-cis-retinoate [cytosol] → 13-cis-retinoate [extracellular]

6616. Transport of 13-Cis-Retinoate (reversible)
   13-cis-retinoate [extracellular] → 13-cis-retinoate [cytosol]

6617. Rtotal2 Transport, EC 1.7.14.1
   R Total 2 Position [extracellular] → R Total 2 Position [cytosol]

6618. Rtotal2 Transport (reversible), EC 1.7.14.1
   R Total 2 Position [cytosol] → R Total 2 Position [extracellular]

6619. Uptake of Rtotal2  (No1)
   ATP [cytosol] + CoA [cytosol] + R Total 2 Position [extracellular] + 4.6296e-05 prot_Q6P1M0 [extracellular] → AMP [cytosol] + PPi [cytosol] + R Total 2 Coenzyme A [cytosol]
   Genes: SLC27A4

6620. Rtotal3 Transport
   R Total 3 Position [extracellular] → R Total 3 Position [cytosol]

6621. Rtotal3 Transport (reversible)
   R Total 3 Position [cytosol] → R Total 3 Position [extracellular]

6622. Uptake of Rtotal3  (No1)
   ATP [cytosol] + CoA [cytosol] + R Total 3 Position [extracellular] + 4.6296e-05 prot_Q6P1M0 [extracellular] → AMP [cytosol] + PPi [cytosol] + R Total 3 Coenzyme A [cytosol]
   Genes: SLC27A4

6623. Ser/Thr Transport (from Golgi to Lysosome)
   Protein-Linked Serine Or Threonine Residue (O-Glycosylation Site) [Golgi apparatus] → Protein-Linked Serine Or Threonine Residue (O-Glycosylation Site) [lysosome]

6624. Ser/Thr Transport (from Golgi to Lysosome) (reversible)
   Protein-Linked Serine Or Threonine Residue (O-Glycosylation Site) [lysosome] → Protein-Linked Serine Or Threonine Residue (O-Glycosylation Site) [Golgi apparatus]

6625. Fatty Acid Intracellular Transport
   (5Z,8Z,11Z,14Z,17Z)-eicosapentaenoyl-CoA [cytosol] → (5Z,8Z,11Z,14Z,17Z)-eicosapentaenoyl-CoA [peroxisome]

6626. Fatty Acid Intracellular Transport (reversible)
   (5Z,8Z,11Z,14Z,17Z)-eicosapentaenoyl-CoA [peroxisome] → (5Z,8Z,11Z,14Z,17Z)-eicosapentaenoyl-CoA [cytosol]

6627. 27 Hydroxy Cholesterol Transport
   26-hydroxycholesterol [endoplasmic reticulum] → 26-hydroxycholesterol [mitochondria]

6628. Transport of 26-Hydroxycholesterol, Intracellular
   26-hydroxycholesterol [mitochondria] → 26-hydroxycholesterol [cytosol]

6629. Transport of 26-Hydroxycholesterol, Extracellular Space, within Lipoproteins
   26-hydroxycholesterol [cytosol] → 26-hydroxycholesterol [extracellular]

6630. Transport of 26-Hydroxycholesterol, Intracellular (reversible)
   26-hydroxycholesterol [cytosol] → 26-hydroxycholesterol [mitochondria]

6631. 27 Hydroxy Cholesterol Transport (reversible)
   26-hydroxycholesterol [mitochondria] → 26-hydroxycholesterol [endoplasmic reticulum]

6632. Cholesterol Ester Transporter
   Cholesterol Ester [extracellular] → Cholesterol Ester [cytosol]

6633. Cholesterol Ester Transporter (reversible)
   Cholesterol Ester [cytosol] → Cholesterol Ester [extracellular]

6634. 24 Trihydroxy Cholesterol Transport, EC 6.2.1.7
   cholest-5-ene-3beta,7alpha,24(S)-triol [endoplasmic reticulum] → cholest-5-ene-3beta,7alpha,24(S)-triol [cytosol]

6635. 24 Trihydroxy Cholesterol Transport, EC 6.2.1.7
   cholest-5-ene-3beta,7alpha,24(S)-triol [cytosol] → cholest-5-ene-3beta,7alpha,24(S)-triol [extracellular]

6636. 24 Trihydroxy Cholesterol Transport (reversible), EC 6.2.1.7
   cholest-5-ene-3beta,7alpha,24(S)-triol [extracellular] → cholest-5-ene-3beta,7alpha,24(S)-triol [cytosol]

6637. 24 Trihydroxy Cholesterol Transport (reversible), EC 6.2.1.7
   cholest-5-ene-3beta,7alpha,24(S)-triol [cytosol] → cholest-5-ene-3beta,7alpha,24(S)-triol [endoplasmic reticulum]

6638. 25 Trihydroxy Cholesterol Transport, EC 6.2.1.7
   cholest-5-ene-3beta,7alpha,25-triol [endoplasmic reticulum] → cholest-5-ene-3beta,7alpha,25-triol [cytosol]

6639. 25 Trihydroxy Cholesterol Transport, EC 6.2.1.7
   cholest-5-ene-3beta,7alpha,25-triol [cytosol] → cholest-5-ene-3beta,7alpha,25-triol [extracellular]

6640. 25 Trihydroxy Cholesterol Transport (reversible), EC 6.2.1.7
   cholest-5-ene-3beta,7alpha,25-triol [extracellular] → cholest-5-ene-3beta,7alpha,25-triol [cytosol]

6641. 25 Trihydroxy Cholesterol Transport (reversible), EC 6.2.1.7
   cholest-5-ene-3beta,7alpha,25-triol [cytosol] → cholest-5-ene-3beta,7alpha,25-triol [endoplasmic reticulum]

6642. 27 Trihydroxy Cholesterol Transport
   cholest-5-ene-3beta,7alpha,27-triol [endoplasmic reticulum] → cholest-5-ene-3beta,7alpha,27-triol [cytosol]

6643. 27 Trihydroxy Cholesterol Transport
   cholest-5-ene-3beta,7alpha,27-triol [cytosol] → cholest-5-ene-3beta,7alpha,27-triol [extracellular]

6644. 27 Trihydroxy Cholesterol Transport (reversible)
   cholest-5-ene-3beta,7alpha,27-triol [extracellular] → cholest-5-ene-3beta,7alpha,27-triol [cytosol]

6645. 27 Trihydroxy Cholesterol Transport (reversible)
   cholest-5-ene-3beta,7alpha,27-triol [cytosol] → cholest-5-ene-3beta,7alpha,27-triol [endoplasmic reticulum]

6646. Postulated Transport Reaction
   25(R)THCA-CoA [endoplasmic reticulum] + ATP [endoplasmic reticulum] + H2O [endoplasmic reticulum] → 25(R)THCA-CoA [peroxisome] + ADP [endoplasmic reticulum] + H+ [endoplasmic reticulum] + Pi [endoplasmic reticulum]

6647. (reversible) (No1)
   25(R)THCA-CoA [peroxisome] + 0.00061492 prot_Q9UNU6 [extracellular] → 25(R)THCA-CoA [cytosol]
   Genes: CYP8B1

6648. (No1)
   25(R)THCA-CoA [cytosol] + 0.00061492 prot_Q9UNU6 [extracellular] → 25(R)THCA-CoA [peroxisome]
   Genes: CYP8B1

6649. (No1)
   25(R)THCA-CoA [cytosol] + 0.00061492 prot_Q9UNU6 [extracellular] → 25(R)THCA-CoA [mitochondria]
   Genes: CYP8B1

6650. (reversible) (No1)
   25(R)THCA-CoA [mitochondria] + 0.00061492 prot_Q9UNU6 [extracellular] → 25(R)THCA-CoA [cytosol]
   Genes: CYP8B1

6651. (No1)
   25(R)THCA-CoA [cytosol] + 0.00061492 prot_Q9UNU6 [extracellular] → 25(R)THCA-CoA [endoplasmic reticulum]
   Genes: CYP8B1

6652. (reversible) (No1)
   25(R)THCA-CoA [endoplasmic reticulum] + 0.00061492 prot_Q9UNU6 [extracellular] → 25(R)THCA-CoA [cytosol]
   Genes: CYP8B1

6653. Postulated Transport Reaction
   3alpha,7alpha-dihydroxy-5beta-cholest-24-enoyl-CoA [mitochondria] → 3alpha,7alpha-dihydroxy-5beta-cholest-24-enoyl-CoA [cytosol]

6654. Postulated Transport Reaction (reversible)
   3alpha,7alpha-dihydroxy-5beta-cholest-24-enoyl-CoA [cytosol] → 3alpha,7alpha-dihydroxy-5beta-cholest-24-enoyl-CoA [mitochondria]

6655. Postulated Transport Reaction, EC 2.3.1.86
   palmitoleoyl-CoA [cytosol] → palmitoleoyl-CoA [mitochondria]

6656. Postulated Transport Reaction (reversible), EC 2.3.1.86
   palmitoleoyl-CoA [mitochondria] → palmitoleoyl-CoA [cytosol]

6657. ATP-Binding Cassette (ABC) Tcdb:3.A.1.208.15, EC 2.3.1.86
   ATP [cytosol] + H2O [cytosol] + S-glutathionyl-2-4-dinitrobenzene [cytosol] → ADP [cytosol] + H+ [cytosol] + Pi [cytosol] + S-glutathionyl-2-4-dinitrobenzene [extracellular]
   Genes: ABCC5

6658. ATP-Binding Cassette (ABC) Tcdb:3.A.1.208.15, EC 2.3.1.86
   ATP [cytosol] + H2O [cytosol] + S-glutathionyl-ethacrynic acid [cytosol] → ADP [cytosol] + H+ [cytosol] + Pi [cytosol] + S-glutathionyl-ethacrynic acid [extracellular]
   Genes: ABCC5

6659. Utilized Transport
   gamma-linolenoyl-CoA [cytosol] → gamma-linolenoyl-CoA [endoplasmic reticulum]

6660. Utilized Transport (reversible)
   gamma-linolenoyl-CoA [endoplasmic reticulum] → gamma-linolenoyl-CoA [cytosol]

6661. Utilized Transport
   dihomo-gamma-linolenoyl-CoA [cytosol] → dihomo-gamma-linolenoyl-CoA [endoplasmic reticulum]

6662. Utilized Transport (reversible)
   dihomo-gamma-linolenoyl-CoA [endoplasmic reticulum] → dihomo-gamma-linolenoyl-CoA [cytosol]

6663. Transport of Phytanoylcoa from Cytosol to Peroxisomes.
   ATP [cytosol] + H2O [cytosol] + phytanoyl-CoA [cytosol] → ADP [cytosol] + H+ [cytosol] + phytanoyl-CoA [peroxisome] + Pi [cytosol]
   Genes: ABCD3

6664. (reversible) (No1)
   phytanoyl-CoA [peroxisome] + 1.4172e-07 prot_P22307 [extracellular] → phytanoyl-CoA [cytosol]
   Genes: SCP2

6665. (No1)
   phytanoyl-CoA [cytosol] + 1.4172e-07 prot_P22307 [extracellular] → phytanoyl-CoA [peroxisome]
   Genes: SCP2

6666. Release of B12 by SIMPle Diffusion
   cobamide-coenzyme [cytosol] → cobamide-coenzyme [extracellular]

6667. Transport of Adenosylcobalamin into the Intestine
   cobamide-coenzyme [extracellular] → cobamide-coenzyme [cytosol]
   Genes: CUBN and CBLIF and AMN

6668. Transport of 3Aib_D into Mitochondria
   D-3-amino-isobutanoate [cytosol] → D-3-amino-isobutanoate [mitochondria]

6669. Transport of 3Aib_D into Mitochondria (reversible)
   D-3-amino-isobutanoate [mitochondria] → D-3-amino-isobutanoate [cytosol]

6670. Phosphopantetheine Adenylyltransferase, Extracellular, EC 2.7.7.3
   ATP + H+ + phosphopantetheine → PPi + dephospho-CoA  (extracellular)

6671. Phosphopantetheine Adenylyltransferase, Extracellular (reversible), EC 2.7.7.3
   PPi + dephospho-CoA → ATP + H+ + phosphopantetheine  (extracellular)

6672. Secretion of Sulfocysteine into Extracellular Space
   S-Sulfo-L-Cysteine [cytosol] → S-Sulfo-L-Cysteine [extracellular]

6673. Secretion of Sulfocysteine into Extracellular Space (reversible)
   S-Sulfo-L-Cysteine [extracellular] → S-Sulfo-L-Cysteine [cytosol]

6674. Transport of 3-Methyl-2-Oxopentanoate
   2-oxo-3-methylvalerate [extracellular] → 2-oxo-3-methylvalerate [cytosol]

6675. Transport of 3-Methyl-2-Oxopentanoate (reversible)
   2-oxo-3-methylvalerate [cytosol] → 2-oxo-3-methylvalerate [extracellular]

6676. Transport of 4-Methyl-2-Oxopentanoate
   4-methyl-2-oxopentanoate [extracellular] → 4-methyl-2-oxopentanoate [cytosol]

6677. Transport of 4-Methyl-2-Oxopentanoate (reversible)
   4-methyl-2-oxopentanoate [cytosol] → 4-methyl-2-oxopentanoate [extracellular]

6678. Transport of 5-S-Methyl-5-Thioadenosine
   5-methylthioadenosine [extracellular] → 5-methylthioadenosine [cytosol]

6679. Transport of 5-S-Methyl-5-Thioadenosine (reversible)
   5-methylthioadenosine [cytosol] → 5-methylthioadenosine [extracellular]

6680. Transport of 5-Oxoprolinate
   2 Na+ [extracellular] + 5-oxoproline [extracellular] → 5-oxoproline [cytosol] + 2 Na+ [cytosol]

6681. Transport of 5-Oxoprolinate (reversible)
   5-oxoproline [cytosol] + 2 Na+ [cytosol] → 2 Na+ [extracellular] + 5-oxoproline [extracellular]

6682. Transport of 5-Amino-1- (5-Phospho-D-Ribosyl)Imidazole-4-Carboxamide, EC 1.1.1.44
   AICAR [extracellular] → AICAR [cytosol]

6683. Transport of 5-Amino-1- (5-Phospho-D-Ribosyl)Imidazole-4-Carboxamide (reversible), EC 1.1.1.44
   AICAR [cytosol] → AICAR [extracellular]

6684. Transport of Anthranilate
   anthranilate [extracellular] → anthranilate [cytosol]

6685. Transport of Anthranilate (reversible)
   anthranilate [cytosol] → anthranilate [extracellular]

6686. Transport of N-Carbamoyl-L-Aspartate
   N-carbamoyl-L-aspartate [extracellular] → N-carbamoyl-L-aspartate [cytosol]

6687. Transport of N-Carbamoyl-L-Aspartate (reversible)
   N-carbamoyl-L-aspartate [cytosol] → N-carbamoyl-L-aspartate [extracellular]

6688. Transport of Glyceraldehyde
   Na+ [extracellular] + glyceraldehyde [extracellular] → glyceraldehyde [cytosol] + Na+ [cytosol]

6689. Transport of Glyceraldehyde (reversible)
   glyceraldehyde [cytosol] + Na+ [cytosol] → Na+ [extracellular] + glyceraldehyde [extracellular]

6690. Transport of 3-Hydroxyanthranilate
   3-hydroxyanthranilate [extracellular] → 3-hydroxyanthranilate [cytosol]

6691. Transport of 3-Hydroxyanthranilate (reversible)
   3-hydroxyanthranilate [cytosol] → 3-hydroxyanthranilate [extracellular]

6692. Transport of 2-Phospho-D-Glycerate
   2-phospho-D-glycerate [extracellular] → 2-phospho-D-glycerate [cytosol]

6693. Transport of 2-Phospho-D-Glycerate (reversible)
   2-phospho-D-glycerate [cytosol] → 2-phospho-D-glycerate [extracellular]

6694. Transport of Glycerophosphocholine
   sn-glycerol-3-PC [extracellular] → sn-glycerol-3-PC [cytosol]

6695. Transport of Glycerophosphocholine (reversible)
   sn-glycerol-3-PC [cytosol] → sn-glycerol-3-PC [extracellular]

6696. Transport of XMP
   xanthosine-5-phosphate [extracellular] → xanthosine-5-phosphate [cytosol]

6697. Transport of XMP (reversible)
   xanthosine-5-phosphate [cytosol] → xanthosine-5-phosphate [extracellular]

6698. Transport of Xanthosine
   xanthosine [extracellular] → xanthosine [cytosol]

6699. Transport of Xanthosine (reversible)
   xanthosine [cytosol] → xanthosine [extracellular]

6700. Transport of IMP
   IMP [extracellular] → IMP [cytosol]

6701. Transport of IMP (reversible)
   IMP [cytosol] → IMP [extracellular]

6702. Transport of Orotidylic Acid
   orotidine-5-phosphate [extracellular] → orotidine-5-phosphate [cytosol]

6703. Transport of Orotidylic Acid  (reversible)
   orotidine-5-phosphate [cytosol] → orotidine-5-phosphate [extracellular]

6704. Vitamin Transport by ABCa4
   ATP [cytosol] + H2O [cytosol] + retinal [extracellular] → ADP [cytosol] + H+ [cytosol] + Pi [cytosol] + retinal [cytosol]
   Genes: ABCA4

6705. Transport of Retinal
   retinal [cytosol] → retinal [extracellular]

6706. Transport of Retinal (reversible)
   retinal [extracellular] → retinal [cytosol]

6707. Transport of O-Propanoylcarnitine
   Na+ [cytosol] + O-propanoylcarnitine [cytosol] → Na+ [extracellular] + O-propanoylcarnitine [extracellular]
   Genes: SLC22A5

6708. Transport of O-Propanoylcarnitine
   O-propanoylcarnitine [extracellular] → O-propanoylcarnitine [cytosol]

6709. Transport of O-Propanoylcarnitine, Sodium Symport
   O-propanoylcarnitine [cytosol] → O-propanoylcarnitine [extracellular]

6710. Transport of O-Propanoylcarnitine, Sodium Symport (reversible)
   O-propanoylcarnitine [extracellular] → O-propanoylcarnitine [cytosol]

6711. Transport of O-Propanoylcarnitine (reversible)
   O-propanoylcarnitine [cytosol] → O-propanoylcarnitine [extracellular]

6712. Transport of 6Z,9Z-Octadecadienoylcarnitine
   (6Z,9Z)-octadecadienoylcarnitine [cytosol] + Na+ [cytosol] → Na+ [extracellular] + (6Z,9Z)-octadecadienoylcarnitine [extracellular]
   Genes: SLC22A5

6713. Transport of 6Z,9Z-Octadecadienoylcarnitine
   (6Z,9Z)-octadecadienoylcarnitine [extracellular] → (6Z,9Z)-octadecadienoylcarnitine [cytosol]

6714. Transport of 6Z,9Z-Octadecadienoylcarnitine (reversible)
   (6Z,9Z)-octadecadienoylcarnitine [cytosol] → (6Z,9Z)-octadecadienoylcarnitine [extracellular]

6715. Transport of L-Oleoylcarnitine
   Na+ [cytosol] + octadecenoylcarnitine(5) [cytosol] → Na+ [extracellular] + octadecenoylcarnitine(5) [extracellular]
   Genes: SLC22A5

6716. Transport of L-Oleoylcarnitine
   octadecenoylcarnitine(5) [extracellular] → octadecenoylcarnitine(5) [cytosol]

6717. Transport of L-Oleoylcarnitine (reversible)
   octadecenoylcarnitine(5) [cytosol] → octadecenoylcarnitine(5) [extracellular]

6718. Transport of O-Octadecanoyl-R-Carnitine
   Na+ [cytosol] + stearoylcarnitine [cytosol] → Na+ [extracellular] + stearoylcarnitine [extracellular]
   Genes: SLC22A5

6719. Transport of O-Octadecanoyl-R-Carnitine
   stearoylcarnitine [extracellular] → stearoylcarnitine [cytosol]

6720. Transport of O-Octadecanoyl-R-Carnitine (reversible)
   stearoylcarnitine [cytosol] → stearoylcarnitine [extracellular]

6721. Transport of Palmitoleoyl-Carnitine
   Na+ [cytosol] + palmitoleoyl-carnitine [cytosol] → Na+ [extracellular] + palmitoleoyl-carnitine [extracellular]
   Genes: SLC22A5

6722. Transport of Palmitoleoyl-Carnitine
   palmitoleoyl-carnitine [extracellular] → palmitoleoyl-carnitine [cytosol]

6723. Transport of Palmitoleoyl-Carnitine (reversible)
   palmitoleoyl-carnitine [cytosol] → palmitoleoyl-carnitine [extracellular]

6724. Transport of Azelaic Acid (C08261, Azelate), Extracellular
   azelaic acid [cytosol] → azelaic acid [extracellular]

6725. Transport of Azelaic Acid (C08261, Azelate), Extracellular (reversible)
   azelaic acid [extracellular] → azelaic acid [cytosol]

6726. Transport of Hippurate (Benzoylglycine), Extracellular
   hippurate [cytosol] → hippurate [extracellular]

6727. Transport of Hippurate (Benzoylglycine), Extracellular (reversible)
   hippurate [extracellular] → hippurate [cytosol]

6728. Intracellular Transport for Benzoyl-Glycine (reversible)
   hippurate [cytosol] → hippurate [mitochondria]

6729. Intracellular Transport for Benzoyl-Glycine
   hippurate [mitochondria] → hippurate [cytosol]

6730. Transport of Elaidic Carnitine, Sodium Symport, EC 3.1.1.4
   (9E)-octadecenoylcarnitine [cytosol] + Na+ [cytosol] → Na+ [extracellular] + (9E)-octadecenoylcarnitine [extracellular]

6731. Transport of Elaidic Carnitine
   (9E)-octadecenoylcarnitine [extracellular] → (9E)-octadecenoylcarnitine [cytosol]

6732. Transport of Elaidic Carnitine by Diffusion
   (9E)-octadecenoylcarnitine [cytosol] → (9E)-octadecenoylcarnitine [extracellular]

6733. Transport of Elaidic Carnitine, Sodium Symport (reversible), EC 3.1.1.4
   Na+ [extracellular] + (9E)-octadecenoylcarnitine [extracellular] → (9E)-octadecenoylcarnitine [cytosol] + Na+ [cytosol]

6734. Transport of Elaidic Carnitine (reversible)
   (9E)-octadecenoylcarnitine [cytosol] → (9E)-octadecenoylcarnitine [extracellular]

6735. Transport of Elaidic Carnitine by Diffusion (reversible)
   (9E)-octadecenoylcarnitine [extracellular] → (9E)-octadecenoylcarnitine [cytosol]

6736. Transport of Phenyl Lactate, EC 3.1.1.4
   H+ [cytosol] + Phenyllactate [cytosol] → H+ [extracellular] + Phenyllactate [extracellular]

6737. Transport of Phenyl Lactate (reversible), EC 3.1.1.4
   H+ [extracellular] + Phenyllactate [extracellular] → H+ [cytosol] + Phenyllactate [cytosol]

6738. Transport of Tetradecanoyl Carnitine, Sodium Symport, EC 3.1.1.4
   Na+ [cytosol] + tetradecenoylcarnitine(5) [cytosol] → Na+ [extracellular] + tetradecenoylcarnitine(5) [extracellular]

6739. Transport of Tetradecanoyl Carnitine
   tetradecenoylcarnitine(5) [extracellular] → tetradecenoylcarnitine(5) [cytosol]

6740. Transport of Tetradecanoyl Carnitine (reversible)
   tetradecenoylcarnitine(5) [cytosol] → tetradecenoylcarnitine(5) [extracellular]

6741. Transport of Tetradecanoyl Carnitine, Sodium Symport (reversible), EC 3.1.1.4
   Na+ [extracellular] + tetradecenoylcarnitine(5) [extracellular] → Na+ [cytosol] + tetradecenoylcarnitine(5) [cytosol]

6742. Transport of 12-Hydroperoxyeicosa-5, 8, 10, 14-Tetraenoate, by FATP, EC 3.1.1.4
   12(S)-HPETE [cytosol] + ATP [cytosol] + H2O [cytosol] → 12(S)-HPETE [extracellular] + ADP [cytosol] + H+ [cytosol] + Pi [cytosol]

6743. Transport of 12-Hydroperoxyeicosa-5, 8, 10, 14-Tetraenoate, by Diffusion
   12(S)-HPETE [extracellular] → 12(S)-HPETE [cytosol]

6744. Transport of 15(S)-HPETE, Active Transport, EC 3.1.1.4
   15(S)-HPETE [cytosol] + ATP [cytosol] + H2O [cytosol] → ADP [cytosol] + H+ [cytosol] + Pi [cytosol] + 15(S)-HPETE [extracellular]

6745. Transport of 15(S)-HPETE, Diffusion
   15(S)-HPETE [extracellular] → 15(S)-HPETE [cytosol]

6746. Transport of 21-Hydroxypregnenolone, Active Transport, EC 3.1.1.4
   ATP [cytosol] + H2O [cytosol] + 21-Hydroxypregnenolone [cytosol] → ADP [cytosol] + H+ [cytosol] + Pi [cytosol] + 21-Hydroxypregnenolone [extracellular]

6747. Transport of 21-Hydroxypregnenolone, Diffusion (reversible), EC 3.1.1.4
   21-Hydroxypregnenolone [extracellular] → 21-Hydroxypregnenolone [cytosol]

6748. Transport of 21-Hydroxypregnenolone, Diffusion, EC 3.1.1.4
   21-Hydroxypregnenolone [cytosol] → 21-Hydroxypregnenolone [extracellular]

6749. Transport of 3- (4-Hydroxyphenyl)Lactate, EC 3.1.1.4
   4-hydroxyphenyllactate [cytosol] + H+ [cytosol] → H+ [extracellular] + 4-hydroxyphenyllactate [extracellular]

6750. Transport of 3- (4-Hydroxyphenyl)Lactate (reversible), EC 3.1.1.4
   H+ [extracellular] + 4-hydroxyphenyllactate [extracellular] → 4-hydroxyphenyllactate [cytosol] + H+ [cytosol]

6751. Transport of 3-(4-Hydroxyphenyl)Lactate, Mitochondrial
   4-hydroxyphenyllactate [cytosol] + H+ [cytosol] → H+ [mitochondria] + 4-hydroxyphenyllactate [mitochondria]

6752. Transport of 3-(4-Hydroxyphenyl)Lactate, Mitochondrial (reversible)
   H+ [mitochondria] + 4-hydroxyphenyllactate [mitochondria] → 4-hydroxyphenyllactate [cytosol] + H+ [cytosol]

6753. Transport of 3- (3-Hydroxy-Phenyl)Propionate Hydroxy Derivative Glucuronide into Urine, EC 3.1.1.4
   3-(3-Hydroxy-Phenyl)Propionate Hydroxy Derivative Glucuronide [cytosol] → 3-(3-Hydroxy-Phenyl)Propionate Hydroxy Derivative Glucuronide [extracellular]

6754. Transport of 3- (3-Hydroxy-Phenyl)Propionate Hydroxy Derivative Glucuronide into Urine (reversible), EC 3.1.1.4
   3-(3-Hydroxy-Phenyl)Propionate Hydroxy Derivative Glucuronide [extracellular] → 3-(3-Hydroxy-Phenyl)Propionate Hydroxy Derivative Glucuronide [cytosol]

6755. Transpot of 3-Hydroxypropionate, EC 3.1.1.4
   hydracrylate [cytosol] → hydracrylate [extracellular]

6756. Transpot of 3-Hydroxypropionate (reversible), EC 3.1.1.4
   hydracrylate [extracellular] → hydracrylate [cytosol]

6757. Transport of 3-Hydroxypropionate, Mitochondrial
   hydracrylate [cytosol] → hydracrylate [mitochondria]

6758. Transport of 3-Hydroxypropionate, Mitochondrial (reversible)
   hydracrylate [mitochondria] → hydracrylate [cytosol]

6759. Transport of 3-Methoxytyramine, Diffusion, EC 3.1.1.4
   3-methoxytyramine [cytosol] → 3-methoxytyramine [extracellular]

6760. Transport of 3-Methoxytyramine, Diffusion (reversible), EC 3.1.1.4
   3-methoxytyramine [extracellular] → 3-methoxytyramine [cytosol]

6761. 3-Methoxytyramine Secretion via Secretory Vesicle (ATP Driven)
   3 3-methoxytyramine [cytosol] + 2 ATP [cytosol] + 2 H2O [cytosol] → 2 ADP [cytosol] + 2 H+ [cytosol] + 2 Pi [cytosol] + 3 3-methoxytyramine [extracellular]

6762. Transport of 3-Ureidoisobutyrate, Diffusion, EC 3.1.1.4
   3-ureidoisobutyrate [cytosol] → 3-ureidoisobutyrate [extracellular]

6763. Transport of 3-Ureidoisobutyrate, Diffusion (reversible), EC 3.1.1.4
   3-ureidoisobutyrate [extracellular] → 3-ureidoisobutyrate [cytosol]

6764. Diffusion of 4-Acetamidobutanoate, EC 3.1.1.4
   4-acetamidobutanoate [extracellular] → 4-acetamidobutanoate [cytosol]

6765. Diffusion of 4-Acetamidobutanoate (reversible), EC 3.1.1.4
   4-acetamidobutanoate [cytosol] → 4-acetamidobutanoate [extracellular]

6766. Transport of 4- (Trimethylammonio)Butanoate, Sodium Symport, EC 3.1.1.4
   gamma-butyrobetaine [cytosol] + Na+ [cytosol] → Na+ [extracellular] + gamma-butyrobetaine [extracellular]

6767. Transport of 4- (Trimethylammonio)Butanoate, Sodium Symport (reversible), EC 3.1.1.4
   Na+ [extracellular] + gamma-butyrobetaine [extracellular] → gamma-butyrobetaine [cytosol] + Na+ [cytosol]

6768. Transport of 4- (Trimethylammonio)Butanoate, Proton Symport, EC 3.1.1.4
   gamma-butyrobetaine [cytosol] + H+ [cytosol] → H+ [extracellular] + gamma-butyrobetaine [extracellular]

6769. Transport of 4- (Trimethylammonio)Butanoate, Proton Symport (reversible), EC 3.1.1.4
   H+ [extracellular] + gamma-butyrobetaine [extracellular] → gamma-butyrobetaine [cytosol] + H+ [cytosol]

6770. Transport of 5, 6-Dihydrouracil, Sodium Symport, EC 3.1.1.4
   5,6-Dihydrouracil [cytosol] + Na+ [cytosol] → Na+ [extracellular] + 5,6-Dihydrouracil [extracellular]

6771. Transport of 5, 6-Dihydrouracil, Sodium Symport  (reversible), EC 3.1.1.4
   Na+ [extracellular] + 5,6-Dihydrouracil [extracellular] → 5,6-Dihydrouracil [cytosol] + Na+ [cytosol]

6772. Transport of 5, 6-Dihydrouracil, Diffusion, EC 3.1.1.4
   5,6-Dihydrouracil [cytosol] → 5,6-Dihydrouracil [extracellular]

6773. Transport of 5, 6-Dihydrouracil, Diffusion (reversible), EC 3.1.1.4
   5,6-Dihydrouracil [extracellular] → 5,6-Dihydrouracil [cytosol]

6774. D-Arabitol Transport via Diffusion, EC 3.1.1.4
   D-Arabitol [extracellular] → D-Arabitol [cytosol]

6775. D-Arabitol Transport via Diffusion (reversible), EC 3.1.1.4
   D-Arabitol [cytosol] → D-Arabitol [extracellular]

6776. D-Arabitol Transport in via Proton Symporter, EC 3.1.1.4
   H+ [extracellular] + D-Arabitol [extracellular] → H+ [cytosol] + D-Arabitol [cytosol]

6777. D-Arabitol Transport in via Proton Symporter (reversible), EC 3.1.1.4
   H+ [cytosol] + D-Arabitol [cytosol] → H+ [extracellular] + D-Arabitol [extracellular]

6778. Transport of N-Acetyl-L-Glutamate, Diffusion, EC 3.1.1.4
   N-acetyl-L-glutamate [cytosol] → N-acetyl-L-glutamate [extracellular]

6779. Transport of N-Acetyl-L-Glutamate, Diffusion (reversible), EC 3.1.1.4
   N-acetyl-L-glutamate [extracellular] → N-acetyl-L-glutamate [cytosol]

6780. Transport of N-Acetyl-L-Glutamate, Mitochondrial, EC 6.2.1.2
   N-acetyl-L-glutamate [cytosol] → N-acetyl-L-glutamate [mitochondria]

6781. Transport of N-Acetyl-L-Glutamate, Mitochondrial (reversible), EC 6.2.1.2
   N-acetyl-L-glutamate [mitochondria] → N-acetyl-L-glutamate [cytosol]

6782. Intra-Cellular Transport of Acetyl-Glycine, EC 3.1.1.4
   Acetyl-Glycine [mitochondria] → Acetyl-Glycine [cytosol]

6783. Extracellular Transport of Acetyl-Glycine, EC 3.1.1.4
   Acetyl-Glycine [cytosol] → Acetyl-Glycine [extracellular]

6784. Extracellular Transport of Acetyl-Glycine  (reversible), EC 3.1.1.4
   Acetyl-Glycine [extracellular] → Acetyl-Glycine [cytosol]

6785. Intra-Cellular Transport of Acetyl-Glycine  (reversible), EC 3.1.1.4
   Acetyl-Glycine [cytosol] → Acetyl-Glycine [mitochondria]

6786. Transport of Acetyl-Lysine, Extracellular, EC 3.1.1.4
   Acetyl-L-Lysine [cytosol] → Acetyl-L-Lysine [extracellular]

6787. Transport of Acetyl-Lysine, Extracellular (reversible), EC 3.1.1.4
   Acetyl-L-Lysine [extracellular] → Acetyl-L-Lysine [cytosol]

6788. Intracellular Transport of Acetyl-Lysine (reversible), EC 3.1.1.4
   Acetyl-L-Lysine [cytosol] → Acetyl-L-Lysine [mitochondria]

6789. Intracellular Transport of Acetyl-Lysine, EC 3.1.1.4
   Acetyl-L-Lysine [mitochondria] → Acetyl-L-Lysine [cytosol]

6790. Diffusion of N(2)-Acetyl-L-Ornithine, EC 3.1.1.4
   N-acetylornithine [cytosol] → N-acetylornithine [extracellular]

6791. Diffusion of N(2)-Acetyl-L-Ornithine (reversible), EC 3.1.1.4
   N-acetylornithine [extracellular] → N-acetylornithine [cytosol]

6792. Intra-Cellular Transport of Acetyl-Threonine, EC 3.1.1.4
   Acetyl-Threonine [mitochondria] → Acetyl-Threonine [cytosol]

6793. Extracellular Transport of Acetyl-Threonine, EC 3.1.1.4
   Acetyl-Threonine [cytosol] → Acetyl-Threonine [extracellular]

6794. Extracellular Transport of Acetyl-Threonine (reversible), EC 3.1.1.4
   Acetyl-Threonine [extracellular] → Acetyl-Threonine [cytosol]

6795. Intra-Cellular Transport of Acetyl-Threonine  (reversible), EC 3.1.1.4
   Acetyl-Threonine [cytosol] → Acetyl-Threonine [mitochondria]

6796. Transport of Adipic Acid, Diffusion, EC 3.1.1.4
   Adipic Acid [cytosol] → Adipic Acid [extracellular]

6797. Transport of Adipic Acid, Diffusion (reversible), EC 3.1.1.4
   Adipic Acid [extracellular] → Adipic Acid [cytosol]

6798. Secretion of 2-Hydroxyadipic Acid, EC 3.1.1.4
   2-Hydroxyadipic Acid [cytosol] → 2-Hydroxyadipic Acid [extracellular]

6799. Secretion of 2-Hydroxyadipic Acid (reversible), EC 3.1.1.4
   2-Hydroxyadipic Acid [extracellular] → 2-Hydroxyadipic Acid [cytosol]

6800. Transport of Allantoin, EC 3.1.1.4
   allantoin [cytosol] → allantoin [extracellular]

6801. Transport of Allantoin (reversible), EC 3.1.1.4
   allantoin [extracellular] → allantoin [cytosol]

6802. Secretion of 19-Hydroxyandrost-4-Ene-3, 17-Dione, EC 3.1.2.2
   19-Hydroxyandrost-4-Ene-3,17-Dione [cytosol] → 19-Hydroxyandrost-4-Ene-3,17-Dione [extracellular]

6803. Secretion of 19-Hydroxyandrost-4-Ene-3, 17-Dione (reversible), EC 3.1.2.2
   19-Hydroxyandrost-4-Ene-3,17-Dione [extracellular] → 19-Hydroxyandrost-4-Ene-3,17-Dione [cytosol]

6804. Transport of Biliverdin, EC 3.1.2.2
   biliverdin [cytosol] + Na+ [cytosol] → Na+ [extracellular] + biliverdin [extracellular]

6805. Transport of Biliverdin (reversible), EC 3.1.2.2
   Na+ [extracellular] + biliverdin [extracellular] → biliverdin [cytosol] + Na+ [cytosol]

6806. (S)-2-Aminobutanoate, EC 3.1.2.2
   (S)-2-aminobutanoate [cytosol] → (S)-2-aminobutanoate [extracellular]

6807. (S)-2-Aminobutanoate (reversible), EC 3.1.2.2
   (S)-2-aminobutanoate [extracellular] → (S)-2-aminobutanoate [cytosol]

6808. Transport of N-Acetylmethionine, Extracellular, EC 3.1.4.2
   Na+ [cytosol] + N-acetylmethionine [cytosol] → Na+ [extracellular] + N-acetylmethionine [extracellular]
   Genes: SLC13A3

6809. Transport of N-Acetylmethionine, Extracellular (reversible), EC 3.1.4.2
   Na+ [extracellular] + N-acetylmethionine [extracellular] → Na+ [cytosol] + N-acetylmethionine [cytosol]
   Genes: SLC13A3

6810. Transport of N-Acetylmethionine, Intracellular, EC 3.5.1.17
   N-acetylmethionine [cytosol] → N-acetylmethionine [mitochondria]

6811. Transport of N-Acetylmethionine, Intracellular (reversible), EC 3.5.1.17
   N-acetylmethionine [mitochondria] → N-acetylmethionine [cytosol]

6812. Transport of Lithocholate, Active Transport, EC 6.3.2.11
   ATP [cytosol] + H2O [cytosol] + lithocholate [cytosol] → ADP [cytosol] + H+ [cytosol] + lithocholate [extracellular] + Pi [cytosol]
   Genes: ABCB11 or ABCC3 or ABCC11 or ENSG00000276582

6813. Transport of Lithocholate, Sodium Symport (reversible)
   lithocholate [extracellular] + Na+ [extracellular] → lithocholate [cytosol] + Na+ [cytosol]
   Genes: SLC10A1

6814. Transport of Lithocholate, Sodium Symport
   lithocholate [cytosol] + Na+ [cytosol] → lithocholate [extracellular] + Na+ [extracellular]
   Genes: SLC10A1

6815. Transport of Lithocholate, Intracellular (reversible)
   lithocholate [cytosol] → lithocholate [endoplasmic reticulum]

6816. Transport of Lithocholate, Intracellular
   lithocholate [endoplasmic reticulum] → lithocholate [cytosol]

6817. Transport of Lithocholate, Intracellular (reversible)
   lithocholate [cytosol] → lithocholate [peroxisome]

6818. Transport of Lithocholate, Intracellular
   lithocholate [peroxisome] → lithocholate [cytosol]

6819. Transport of 13(S)-HPODE, Active
   13(S)-HPODE [cytosol] + ATP [cytosol] + H2O [cytosol] → ADP [cytosol] + H+ [cytosol] + Pi [cytosol] + 13(S)-HPODE [extracellular]

6820. Transport of 13(S)-HPODE, Diffusion (reversible)
   13(S)-HPODE [extracellular] → 13(S)-HPODE [cytosol]

6821. Transport of 13(S)-HPODE, Diffusion
   13(S)-HPODE [cytosol] → 13(S)-HPODE [extracellular]

6822. Transport of 5(S)-HETE, Active Transport
   5(S)-HETE [cytosol] + ATP [cytosol] + H2O [cytosol] → ADP [cytosol] + H+ [cytosol] + Pi [cytosol] + 5(S)-HETE [extracellular]

6823. Transport of 5(S)-HETE, Diffusion (reversible)
   5(S)-HETE [extracellular] → 5(S)-HETE [cytosol]

6824. Transport of 5(S)-HETE, Diffusion
   5(S)-HETE [cytosol] → 5(S)-HETE [extracellular]

6825. Transport of Lipoxin A4, Proton Symport
   H+ [cytosol] + lipoxin A4 [cytosol] → H+ [extracellular] + lipoxin A4 [extracellular]

6826. Transport of Lipoxin A4, Proton Symport (reversible)
   H+ [extracellular] + lipoxin A4 [extracellular] → H+ [cytosol] + lipoxin A4 [cytosol]

6827. Transport of Lipoxin B4, Proton Symport
   H+ [cytosol] + lipoxin B4 [cytosol] → H+ [extracellular] + lipoxin B4 [extracellular]

6828. Transport of Lipoxin B4, Proton Symport (reversible)
   H+ [extracellular] + lipoxin B4 [extracellular] → H+ [cytosol] + lipoxin B4 [cytosol]

6829. Transport of Anandamide, Diffusion
   anandamide [cytosol] → anandamide [extracellular]

6830. Transport of Anandamide, Diffusion (reversible)
   anandamide [extracellular] → anandamide [cytosol]

6831. Transport of 5, 6-EET, Active Transport
   5,6-EET [cytosol] + ATP [cytosol] + H2O [cytosol] → ADP [cytosol] + H+ [cytosol] + Pi [cytosol] + 5,6-EET [extracellular]

6832. Transport of 5, 6-EET, Diffusion (reversible)
   5,6-EET [extracellular] → 5,6-EET [cytosol]

6833. Transport of 5, 6-EET, Diffusion
   5,6-EET [cytosol] → 5,6-EET [extracellular]

6834. Transport of 8, 9-EET, Diffusion
   8,9-EET [cytosol] → 8,9-EET [extracellular]

6835. Transport of 8, 9-EET, Diffusion (reversible)
   8,9-EET [extracellular] → 8,9-EET [cytosol]

6836. Transport of 8, 9-EET, Active Transport
   8,9-EET [cytosol] + ATP [cytosol] + H2O [cytosol] → ADP [cytosol] + H+ [cytosol] + Pi [cytosol] + 8,9-EET [extracellular]

6837. Transport of 11, 12-EET, FATP
   11,12-EET [cytosol] + ATP [cytosol] + H2O [cytosol] → ADP [cytosol] + H+ [cytosol] + Pi [cytosol] + 11,12-EET [extracellular]

6838. Transport of 11, 12-EET, Diffusion
   11,12-EET [extracellular] → 11,12-EET [cytosol]

6839. Transport of 14, 15-EET, Active Transport
   14,15-EET [cytosol] + ATP [cytosol] + H2O [cytosol] → ADP [cytosol] + H+ [cytosol] + Pi [cytosol] + 14,15-EET [extracellular]

6840. Transport of 14, 15-EET, Diffusion
   14,15-EET [extracellular] → 14,15-EET [cytosol]

6841. Transport of 9 (10)-Epome, Active Transport
   9(10)-EpOME [cytosol] + ATP [cytosol] + H2O [cytosol] → ADP [cytosol] + H+ [cytosol] + Pi [cytosol] + 9(10)-EpOME [extracellular]

6842. Transport of 9 (10)-Epome, Diffusion (reversible)
   9(10)-EpOME [extracellular] → 9(10)-EpOME [cytosol]

6843. Transport of 9 (10)-Epome, Diffusion
   9(10)-EpOME [cytosol] → 9(10)-EpOME [extracellular]

6844. Transport of 12 (13)-Epome, FATP
   12(13)-EpOME [cytosol] + ATP [cytosol] + H2O [cytosol] → ADP [cytosol] + H+ [cytosol] + Pi [cytosol] + 12(13)-EpOME [extracellular]

6845. Transport of 12 (13)-Epome, Diffusion (reversible)
   12(13)-EpOME [extracellular] → 12(13)-EpOME [cytosol]

6846. Transport of 12 (13)-Epome, Diffusion
   12(13)-EpOME [cytosol] → 12(13)-EpOME [extracellular]

6847. Transport of 12S-HHT, FATP
   12(S)-HHT [cytosol] + ATP [cytosol] + H2O [cytosol] → ADP [cytosol] + H+ [cytosol] + Pi [cytosol] + 12(S)-HHT [extracellular]

6848. Transport of 12S-HHT by Diffusion
   12(S)-HHT [extracellular] → 12(S)-HHT [cytosol]

6849. Active Transport of 8-Dehydrocholesterol
   ATP [cytosol] + H2O [cytosol] + 8-Dehydrocholesterol [cytosol] → ADP [cytosol] + H+ [cytosol] + Pi [cytosol] + 8-Dehydrocholesterol [extracellular]

Subsystem: Transport reactions